SRR9222076.asm1 (Gibbons-Lab/2021_microbiome_course_data): Mannan Metabolism
Organism: an organism or community that the file does not name
6 reactions.
The model file names no subsystems; reactions are grouped by the subsystem or pathway that their identifiers have in BiGG, VMH, KEGG or MetaCyc, so a group may be only a fragment of its pathway.

1. Hydrolysis of galactomannan (GALMAN4)
   Galactomannan(n=4 repeat units mannose, alpha-1,4 man) + 3 H2O -> D-Galactose + 3 D-Mannose  (cytosol)

2. Hydrolysis of galactomannan (GALMAN6)
   Galactomannan(n=6 repeat units mannose, alpha-1,4 man) + 5 H2O -> 2 D-Galactose + 4 D-Mannose  (cytosol)

3. Hydrolysis of glucomannan (GLCMAN4)
   Glucomannan (n=4 repeat units, glc beta-1,4 man) + 3 H2O -> D-Glucose + 3 D-Mannose  (cytosol)

4. Hydrolysis of glucomannan (GLCMAN6)
   Glucomannan (n=6 repeat units, glc beta-1,4 man) + 5 H2O -> 2 D-Glucose + 4 D-Mannose  (cytosol)

5. Mannase (MANA2)
   H2O + Mannotriose (beta-1,4) -> D-Mannose + Mannobiose (beta-1,4)  (cytosol)

6. Mannase (MANA1)
   H2O + Mannobiose (beta-1,4) -> 2 D-Mannose  (cytosol)